Pathway: Metabolic pathways - Python bivittatus (Burmese python) (part 14 of 14)
KEGG pathway pbi01100
Organism: Python bivittatus (Burmese python) (Eukaryotes > Animals > Reptiles > Squamata)
Genes are placed on KEGG's reference pathway by orthology. The organism may not use every step.

[Further reactions]
- 19(S)-HETE <=> Arachidonate. Arachidonate + [Reduced NADPH---hemoprotein reductase] + Oxygen <=> 19(S)-HETE + [Oxidized NADPH---hemoprotein reductase] + H2O (R07046, EC 1.14.14.80). Catalysed by long-chain fatty acid omega-monooxygenase: CYP2U1.
- 9(10)-EpOME <=> Linoleate. Linoleate + Oxygen + NADPH + H+ <=> 9(10)-EpOME + NADP+ + H2O (R07055, EC 1.14.14.1). Catalysed by cytochrome P450 family 2 subfamily C: 103054127, 103067414; cytochrome P450 family 3 subfamily A: 103050164, 103050666.
- 12(13)-EpOME <=> Linoleate. Linoleate + Oxygen + NADPH + H+ <=> 12(13)-EpOME + NADP+ + H2O (R07056, EC 1.14.14.1). Catalysed by cytochrome P450 family 2 subfamily C: 103054127, 103067414; cytochrome P450 family 3 subfamily A: 103050164, 103050666.
- 1-(1-Alkenyl)-sn-glycero-3-phosphoethanolamine <=> O-1-Alk-1-enyl-2-acyl-sn-glycero-3-phosphoethanolamine. O-1-Alk-1-enyl-2-acyl-sn-glycero-3-phosphoethanolamine + H2O <=> 1-(1-Alkenyl)-sn-glycero-3-phosphoethanolamine + Carboxylate (R07379, EC 3.1.1.4). Catalysed by secretory phospholipase A2: 103049233, PLA2G3, PLA2G12A, 103057257, 103057730, PROCA1, PLA2G1B, 103062442, PLA2G12B, 103063137, 112541572; phospholipase B1, membrane-associated: PLB1; cytosolic phospholipase A2: 103051992, 103052333, 103052468, 103059779, 103061859, PLA2G4A, 103065340, 103065591, PLA2G4F, 103066713, 103066807, 103067613; HRAS-like suppressor 3: 103050635, 103056998, 103057232.
- 1-(1-Alkenyl)-sn-glycero-3-phosphoethanolamine <=> 1-(1-Alkenyl)-sn-glycerol. 1-(1-Alkenyl)-sn-glycero-3-phosphoethanolamine + H2O <=> 1-(1-Alkenyl)-sn-glycerol + Ethanolamine phosphate (R07380, EC 3.1.4.-). Catalysed by ectonucleotide pyrophosphatase/phosphodiesterase family member 6: ENPP6 (103051083).
- 1-(1-Alkenyl)-sn-glycero-3-phosphoethanolamine <=> 1-(1-Alkenyl)-sn-glycero-3-phosphate. 1-(1-Alkenyl)-sn-glycero-3-phosphoethanolamine + H2O <=> 1-(1-Alkenyl)-sn-glycero-3-phosphate + Ethanolamine (R07388, EC 3.1.4.39). Catalysed by ectonucleotide pyrophosphatase/phosphodiesterase family member 2: ENPP2 (103062871); lysophospholipase D: GDPD1 (103052768), GDPD3 (103059406).
- 4-Fluoromuconolactone <=> 2-Maleylacetate. 4-Fluoromuconolactone + H2O <=> 2-Maleylacetate + Hydrofluoric acid (R08121, EC 3.1.1.45). Catalysed by carboxymethylenebutenolidase: CMBL.
- 9-cis-Retinol <=> 9-cis-Retinal. 9-cis-Retinol + NAD+ <=> 9-cis-Retinal + NADH + H+ (R08382, EC 1.1.1.315). Catalysed by 11-cis-retinol dehydrogenase / 3alpha-hydroxysteroid dehydrogenase: RDH5.
- 9-cis-Retinal <=> 9-cis-Retinoic acid. 9-cis-Retinal + Oxygen + H2O <=> 9-cis-Retinoic acid + Hydrogen peroxide (R08384, EC 1.2.3.1). Catalysed by aldehyde oxidase: AOX1.
- 9-cis-Retinal <=> 9-cis-Retinoic acid. 9-cis-Retinal + NAD+ + H2O <=> 9-cis-Retinoic acid + NADH + H+ (R08385, EC 1.2.1.36). Catalysed by retinal dehydrogenase: ALDH1A2, ALDH1A3, ALDH1A1.
- 9-cis-Retinol <=> 9-cis-Retinal. 9-cis-Retinol + NADP+ <=> 9-cis-Retinal + NADPH + H+ (R08383, EC 1.1.1.-). Catalysed by dehydrogenase/reductase SDR family member 4: 103056418; retinol dehydrogenase 12: 103055029.
- Allopregnanolone <=> 5alpha-Pregnane-3alpha,17alpha-diol-20-one. Allopregnanolone + [Reduced NADPH---hemoprotein reductase] + Oxygen <=> 5alpha-Pregnane-3alpha,17alpha-diol-20-one + [Oxidized NADPH---hemoprotein reductase] + H2O (R13213, EC 1.14.14.19). Catalysed by steroid 17alpha-monooxygenase / 17alpha-hydroxyprogesterone deacetylase: CYP17A1.
- N-Acetyl-D-galactosamine <=> N-Acetyl-alpha-D-galactosamine 1-phosphate. N-Acetyl-D-galactosamine + ATP <=> N-Acetyl-alpha-D-galactosamine 1-phosphate + ADP (R08967, EC 2.7.1.157). Catalysed by N-acetylgalactosamine kinase: GALK2 (103054405).
- Links Long-chain acyl-CoA and CoA. Long-chain acyl-CoA + H2O <=> Long-chain fatty acid + CoA (R09450, EC 3.1.2.2). Catalysed by acyl-coenzyme A thioesterase 1/2/4: 103052232, 103063836, 103064477; acyl-coenzyme A thioesterase THEM4: THEM4 (103051027), 103053373; acyl-coenzyme A thioesterase 7: ACOT7; acyl-coenzyme A thioesterase MBLAC2: MBLAC2 (103050890).
- FADH2 <=> FAD. FAD + NADPH + H+ <=> FADH2 + NADP+ (R09520, EC 1.5.1.30). Catalysed by biliverdin reductase / flavin reductase: BLVRB.
- Phosphatidylinositol-3,4,5-trisphosphate <=> 1-Phosphatidyl-1D-myo-inositol 3,4-bisphosphate. Phosphatidylinositol-3,4,5-trisphosphate + H2O <=> 1-Phosphatidyl-1D-myo-inositol 3,4-bisphosphate + Orthophosphate (R09827, EC 3.1.3.36, 3.1.3.86). Catalysed by inositol polyphosphate 5-phosphatase INPP5B/F: INPP5B, OCRL; phosphatidylinositol-3,4,5-trisphosphate 5-phosphatase 1: INPP5D (103050036); phosphatidylinositol-3,4,5-trisphosphate 5-phosphatase 2: INPPL1 (103051579); inositol polyphosphate 5-phosphatase INPP5E: INPP5E; synaptojanin: SYNJ2, SYNJ1.
- Leukotriene C4 <=> Leukotriene D4. Leukotriene C4 + H2O <=> Leukotriene D4 + L-Glutamate (R09875, EC 3.4.19.14). Catalysed by gamma-glutamyltranspeptidase / glutathione hydrolase / leukotriene-C4 hydrolase: GGT5, GGT1.
- 2,3-Epoxymenaquinone <=> Menaquinol. 2,3-Epoxymenaquinone + Gla protein + H2O <=> Menaquinol + Gla protein precursor + CO2 + Oxygen (R09991, EC 4.1.1.90). Catalysed by vitamin K-dependent gamma-carboxylase: GGCX.
- 2,3-Epoxymenaquinone <=> Menaquinone. 2,3-Epoxymenaquinone + Dithiothreitol <=> Menaquinone + Oxidized dithiothreitol + H2O (R09992, EC 1.17.4.4). Catalysed by vitamin-K-epoxide reductase (warfarin-sensitive): VKORC1, VKORC1L1.
- Linamarin <=> Acetone cyanohydrin. Linamarin + H2O <=> Acetone cyanohydrin + beta-D-Glucose (R10040, EC 3.2.1.21). Catalysed by beta-glucosidase: 103053807; beta-glucosidase: 103049026.
- N-Acetylaspartylglutamylglutamate <=> N-Acetylaspartylglutamate. N-Acetylaspartylglutamylglutamate + H2O <=> N-Acetylaspartylglutamate + L-Glutamate (R10688, EC 3.4.17.21). Catalysed by glutamate carboxypeptidase II (folate hydrolase 1): 103055697.
- N-Acetylaspartylglutamate <=> N-Acetyl-L-aspartate. ATP + N-Acetyl-L-aspartate + L-Glutamate <=> ADP + Orthophosphate + N-Acetylaspartylglutamate (R10678, EC 6.3.2.41). Catalysed by beta-citrylglutamate/N-acetylaspartylglutamate synthase: RIMKLB.
- N-Acetylaspartylglutamate <=> N-Acetyl-L-aspartate. N-Acetylaspartylglutamate + H2O <=> N-Acetyl-L-aspartate + L-Glutamate (R10687, EC 3.4.17.21). Catalysed by glutamate carboxypeptidase II (folate hydrolase 1): 103055697.
- Very-long-chain (3R)-3-hydroxyacyl-CoA <=> Very-long-chain 3-oxoacyl-CoA. Very-long-chain (3R)-3-hydroxyacyl-CoA + NADP+ <=> Very-long-chain 3-oxoacyl-CoA + NADPH + H+ (R10826, EC 1.1.1.330). Catalysed by 17beta-estradiol 17-dehydrogenase / very-long-chain 3-oxoacyl-CoA reductase: HSD17B12.
- Very-long-chain (3R)-3-hydroxyacyl-CoA <=> Very-long-chain trans-2,3-dehydroacyl-CoA. Very-long-chain (3R)-3-hydroxyacyl-CoA <=> Very-long-chain trans-2,3-dehydroacyl-CoA + H2O (R10827, EC 4.2.1.134). Catalysed by very-long-chain (3R)-3-hydroxyacyl-CoA dehydratase: HACD3 (103049929), HACD4 (103057408), HACD2 (103061643), HACD1 (103067518).
- 1-Phosphatidyl-1D-myo-inositol 3,5-bisphosphate <=> 1-Phosphatidyl-1D-myo-inositol 5-phosphate. 1-Phosphatidyl-1D-myo-inositol 3,5-bisphosphate + H2O <=> 1-Phosphatidyl-1D-myo-inositol 5-phosphate + Orthophosphate (R10928, EC 3.1.3.95). Catalysed by myotubularin: MTM1; myotubularin-related protein 1/2: MTMR1 (103052721), MTMR2 (103060397); myotubularin-related protein 3/4: MTMR3 (103054857), MTMR4 (103061439); myotubularin-related protein 6/7/8: MTMR6 (103049623), MTMR7 (103051409), MTMR8 (103056450); myotubularin-related protein 14: MTMR14 (103068280).
- 1-Phosphatidyl-1D-myo-inositol 5-phosphate <=> 1-Phosphatidyl-D-myo-inositol 4,5-bisphosphate. ATP + 1-Phosphatidyl-1D-myo-inositol 5-phosphate <=> ADP + 1-Phosphatidyl-D-myo-inositol 4,5-bisphosphate (R05803, EC 2.7.1.149). Catalysed by 1-phosphatidylinositol-5-phosphate 4-kinase: PIP4K2C (103048049), PIP4K2A (103056176), PIP4K2B (103059181).
- (S)-2-Aminobutanoate <=> 2-Oxobutanoate. (S)-2-Aminobutanoate + 2-Oxoglutarate <=> 2-Oxobutanoate + L-Glutamate (R10991, EC 2.6.1.42). Catalysed by branched-chain amino acid aminotransferase: BCAT2, BCAT1.
- (S)-2-Aminobutanoate <=> 2-Oxobutanoate. L-Alanine + 2-Oxobutanoate <=> Pyruvate + (S)-2-Aminobutanoate (R10992, EC 2.6.1.44). Catalysed by alanine-glyoxylate transaminase / (R)-3-amino-2-methylpropionate-pyruvate transaminase: AGXT2.
- (S)-2-Aminobutanoate <=> gamma-L-Glutamyl-L-2-aminobutyrate. ATP + L-Glutamate + (S)-2-Aminobutanoate <=> ADP + Orthophosphate + gamma-L-Glutamyl-L-2-aminobutyrate (R10993, EC 6.3.2.2). Catalysed by glutamate---cysteine ligase catalytic subunit: GCLC; glutamate---cysteine ligase regulatory subunit: GCLM.
- gamma-L-Glutamyl-L-2-aminobutyrate <=> Ophthalmate. ATP + gamma-L-Glutamyl-L-2-aminobutyrate + Glycine <=> ADP + Orthophosphate + Ophthalmate (R10994, EC 6.3.2.3). Catalysed by glutathione synthase: GSS.
- 1-Phosphatidyl-1D-myo-inositol 3,5-bisphosphate <=> 1-Phosphatidyl-1D-myo-inositol 3-phosphate. 1-Phosphatidyl-1D-myo-inositol 3,5-bisphosphate + H2O <=> 1-Phosphatidyl-1D-myo-inositol 3-phosphate + Orthophosphate (R12124, EC 3.1.3.-). Catalysed by phosphatidylinositol 3,5-bisphosphate 5-phosphatase: FIG4 (103061692).
- Polyprenol <=> Dolichol. Dolichol + NADP+ <=> Polyprenol + NADPH + H+ (R12299, EC 1.3.1.94). Catalysed by 3-oxo-5-alpha-steroid 4-dehydrogenase 3 / polyprenol reductase: SRD5A3.
- Dolichol <=> Dolichyl phosphate. CTP + Dolichol <=> CDP + Dolichyl phosphate (R01018, EC 2.7.1.108). Catalysed by dolichol kinase: DOLK (103059753).
- Dolichal <=> ditrans,polycis-Polyprenal. Dolichal + NADP+ <=> ditrans,polycis-Polyprenal + NADPH + H+ (R13444, EC 1.3.1.94). Catalysed by 3-oxo-5-alpha-steroid 4-dehydrogenase 3 / polyprenol reductase: SRD5A3.
- C22972 <=> C22966 + Hexadecanoic acid. C22972 + H2O <=> C22966 + Hexadecanoic acid (R12687, EC 3.-.-.-). Catalysed by GPI inositol-deacylase: PGAP1.
- C22966 <=> C22967. C22966 + H2O <=> C22967 + Unsaturated fatty acid (R13395, EC 3.1.1.-). Catalysed by post-GPI attachment to proteins factor 3: PGAP3.
- Daidzin <=> Daidzein. Daidzin + H2O <=> Daidzein + beta-D-Glucose (R13051, EC 3.2.1.21). Catalysed by beta-glucosidase: 103053807; beta-glucosidase: 103049026.
- Type II A antigen <=> III3,IV2Fuca,IV3GalNAca-nLc4-Cer. Type II A antigen + GDP-L-fucose <=> III3,IV2Fuca,IV3GalNAca-nLc4-Cer + GDP (R13173, EC 2.4.1.65). Catalysed by galactoside 3(4)-fucosyltransferase 3: FUT3.
- 5alpha-Pregnane-3,20-dione <=> 5alpha-Pregnan-17alpha-ol-3,20-dione. 5alpha-Pregnane-3,20-dione + [Reduced NADPH---hemoprotein reductase] + Oxygen <=> 5alpha-Pregnan-17alpha-ol-3,20-dione + [Oxidized NADPH---hemoprotein reductase] + H2O (R13212, EC 1.14.14.19). Catalysed by steroid 17alpha-monooxygenase / 17alpha-hydroxyprogesterone deacetylase: CYP17A1.
- (GlcN)1 (Man)3 (EtN)2 (P)2 (protein)1 (Ino-P)1 <=> (GalNAc)1 (GlcN)1 (Man)3 (EtN)2 (P)2 (protein)1 (Ino-P)1. UDP-N-acetyl-D-galactosamine + G13046 <=> UDP + G13350 (R13390). Catalysed by post-GPI attachment to proteins factor 4: PGAP4 (103054919).
- 21-Deoxycortisol <=> 11beta-Hydroxyandrost-4-ene-3,17-dione. 21-Deoxycortisol + [Reduced NADPH---hemoprotein reductase] + Oxygen <=> 11beta-Hydroxyandrost-4-ene-3,17-dione + Acetate + [Oxidized NADPH---hemoprotein reductase] + H2O (R13460, EC 1.14.14.32). Catalysed by steroid 17alpha-monooxygenase / 17alpha-hydroxyprogesterone deacetylase: CYP17A1.
- Acyl-[acyl-carrier protein] + Malonyl-[acyl-carrier protein] <=> 3-Oxoacyl-[acyl-carrier protein] + CO2 + Acyl-carrier protein (R02768, EC 2.3.1.179). Catalysed by 3-oxoacyl-[acyl-carrier-protein] synthase II: OXSM.

[Other genes on the map]
- UQCRFS1 (103050017): cytochrome b-c1 complex subunit Rieske, mitochondrial [K00411; EC 7.1.1.8]
- CYC1 (103063702): ubiquinol-cytochrome c reductase cytochrome c1 subunit [K00413]
- UQCRC1 (103055348): ubiquinol-cytochrome c reductase core subunit 1 [K00414]
- UQCRC2 (103062051): ubiquinol-cytochrome c reductase core subunit 2 [K00415]
- UQCRH (103048534): ubiquinol-cytochrome c reductase subunit 6 [K00416]
- UQCRB (103067615): ubiquinol-cytochrome c reductase subunit 7 [K00417]
- UQCRQ (103061502): ubiquinol-cytochrome c reductase subunit 8 [K00418]
- UQCR10 (103059758): ubiquinol-cytochrome c reductase subunit 9 [K00419]
- SCD5 (103056239): stearoyl-CoA desaturase 5 [K00507; EC 1.14.19.1]
- SCD (103067451): acyl-CoA desaturase [K00507; EC 1.14.19.1]
- 103050021: galactosylgalactosylxylosylprotein 3-beta-glucuronosyltransferase 1-like [K00735; EC 2.4.1.135]
- B3GAT1 (103062783): galactosylgalactosylxylosylprotein 3-beta-glucuronosyltransferase 1 [K00735; EC 2.4.1.135]
- ST6GAL2 (103062404): beta-galactoside alpha-2,6-sialyltransferase 2 [K00779; EC 2.4.3.1]
- ATP4A (103054731): potassium-transporting ATPase alpha chain 1 [K01542; EC 7.2.2.19]
- ATP4B (103064507): potassium-transporting ATPase subunit beta [K01543; EC 7.2.2.19]
- ATP12A (103053937): potassium-transporting ATPase alpha chain 2 [K01544; EC 7.2.2.19]
- GLCE (103064301): D-glucuronyl C5-epimerase [K01793; EC 5.1.3.17]
- ATP5PB (103065226): F-type H+-transporting ATPase subunit b [K02127]
- ATP5MC2 (103048561): F-type H+-transporting ATPase subunit c [K02128]
- ATP5MC3 (103056148): F-type H+-transporting ATPase subunit c [K02128]
- ATP5MC1 (103062382): F-type H+-transporting ATPase subunit c [K02128]
- ATP5MF (112540640): F-type H+-transporting ATPase subunit f [K02130]
- ATP5PF (103051347): F-type H+-transporting ATPase subunit 6 [K02131]
- ATP5F1A (103050282): F-type H+-transporting ATPase subunit alpha [K02132]
- ATP5F1B (103052517): ATP synthase subunit beta, mitochondrial [K02133; EC 7.1.2.2]
- ATP5F1D (103048770): F-type H+-transporting ATPase subunit delta [K02134]
- ATP5F1E (103064454): F-type H+-transporting ATPase subunit epsilon [K02135]
- 112541188: F-type H+-transporting ATPase subunit epsilon [K02135]
- ATP5F1C (103066554): F-type H+-transporting ATPase subunit gamma [K02136]
- ATP5PO (103052872): F-type H+-transporting ATPase subunit O [K02137]
- ATP5PD (103058224): F-type H+-transporting ATPase subunit d [K02138]
- ATP5MG (103064676): F-type H+-transporting ATPase subunit g [K02140]
- ATP6V1H (103060142): V-type proton ATPase subunit H [K02144]
- 103048956: V-type proton ATPase catalytic subunit A-like [K02145; EC 7.1.2.2]
- ATP6V1A (103058633): V-type proton ATPase catalytic subunit A [K02145; EC 7.1.2.2]
- ATP6V0D1 (103053814): V-type H+-transporting ATPase subunit d [K02146]
- ATP6V0D2 (103065402): V-type H+-transporting ATPase subunit d [K02146]
- ATP6V1B1 (103057824): V-type proton ATPase subunit B, kidney isoform [K02147]
- ATP6V1B2 (103062478): V-type proton ATPase subunit B, brain isoform [K02147]
- ATP6V1C1 (103064596): V-type proton ATPase subunit C 1 [K02148]
- ATP6V1C2 (103065708): V-type proton ATPase subunit C 2 [K02148]
- ATP6V1D (103058759): V-type proton ATPase subunit D [K02149]
- ATP6V1E1 (103057053): V-type proton ATPase subunit E 1 [K02150]
- ATP6V1F (103049915): V-type proton ATPase subunit F [K02151]
- ATP6V1G2 (103059765): V-type proton ATPase subunit G 2 isoform X2 [K02152]
- ATP6V1G3 (103061774): V-type proton ATPase subunit G 3-like [K02152]
- ATP6V1G1 (103066421): V-type proton ATPase subunit G 1 [K02152]
- 103055596: V-type H+-transporting ATPase subunit e [K02153]
- ATP6V0E1 (103067150): V-type H+-transporting ATPase subunit e [K02153]
- TCIRG1 (103055362): V-type H+-transporting ATPase subunit a [K02154]
- ATP6V0A2 (103057407): V-type H+-transporting ATPase subunit a [K02154]
- ATP6V0A1 (103058859): V-type H+-transporting ATPase subunit a [K02154]
- 103063299: V-type H+-transporting ATPase subunit a [K02154]
- ATP6V0C (103058521): V-type H+-transporting ATPase 16kDa proteolipid subunit [K02155]
- COX11 (103048849): cytochrome c oxidase assembly protein COX11, mitochondrial [K02258]
- COX17 (103061780): cytochrome c oxidase copper chaperone [K02260]
- COX4I1 (103060447): cytochrome c oxidase subunit 4 [K02263]
- COX5A (112541539): cytochrome c oxidase subunit 5a [K02264]
- COX5B (103060412): cytochrome c oxidase subunit 5b [K02265]
- COX6C (103051260): cytochrome c oxidase subunit 6c [K02268]
- COX7B (103063809): cytochrome c oxidase subunit 7b [K02271]
- COX7C (103056575): cytochrome c oxidase subunit 7c [K02272]
- GNPDA1 (103049486): glucosamine-6-phosphate isomerase 1 [K02564; EC 3.5.99.6]
- GNPDA2 (103056200): glucosamine-6-phosphate isomerase 2 isoform X1 [K02564; EC 3.5.99.6]
- NDST1 (103063711): bifunctional heparan sulfate N-deacetylase/N-sulfotransferase 1 [K02576; EC 3.5.1.-, 2.8.2.8]
- NDST2 (103064441): bifunctional heparan sulfate N-deacetylase/N-sulfotransferase 2 [K02577; EC 3.5.1.-, 2.8.2.8]
- 103058896: bifunctional heparan sulfate N-deacetylase/N-sulfotransferase 3 [K02578; EC 3.5.1.-, 2.8.2.8]
- 103052535: bifunctional heparan sulfate N-deacetylase/N-sulfotransferase 4 isoform X1 [K02579; EC 3.5.1.-, 2.8.2.8]
- SLC33A1 (103051754): acetyl-coenzyme A transporter 1 [K03372; EC 2.3.1.-]
- ATP6V0B (103048110): V-type H+-transporting ATPase 21kDa proteolipid subunit [K03661]
- 103054933: V-type H+-transporting ATPase S1 subunit [K03662]
- ATP6AP1 (103066555): V-type H+-transporting ATPase S1 subunit [K03662]
- ST3GAL6 (103051166): type 2 lactosamine alpha-2,3-sialyltransferase [K03792; EC 2.4.3.6]
- NDUFS4 (103053933): NADH dehydrogenase (ubiquinone) Fe-S protein 4 [K03937]
- NDUFS5 (103051522): NADH dehydrogenase (ubiquinone) Fe-S protein 5 [K03938]
- NDUFS6 (103063118): NADH dehydrogenase (ubiquinone) Fe-S protein 6 [K03939]
- NDUFV3 (103067100): NADH dehydrogenase (ubiquinone) flavoprotein 3 [K03944]
- NDUFA1 (103052933): NADH dehydrogenase (ubiquinone) 1 alpha subcomplex subunit 1 [K03945]
- NDUFA2 (103065611): NADH dehydrogenase (ubiquinone) 1 alpha subcomplex subunit 2 [K03946]
- NDUFA3 (103066485): NADH dehydrogenase (ubiquinone) 1 alpha subcomplex subunit 3 [K03947]
- COXFA4 (103065324): NADH dehydrogenase (ubiquinone) 1 alpha subcomplex subunit 4 [K03948]
- COXFA4L2 (112540310): NADH dehydrogenase (ubiquinone) 1 alpha subcomplex subunit 4 [K03948]
- NDUFA5 (103052806): NADH dehydrogenase (ubiquinone) 1 alpha subcomplex subunit 5 [K03949]
- NDUFA6 (103051173): NADH dehydrogenase (ubiquinone) 1 alpha subcomplex subunit 6 [K03950]
- NDUFA7 (103063216): NADH dehydrogenase (ubiquinone) 1 alpha subcomplex subunit 7 [K03951]
- NDUFA8 (103060744): NADH dehydrogenase (ubiquinone) 1 alpha subcomplex subunit 8 [K03952]
- NDUFA9 (103061377): NADH dehydrogenase (ubiquinone) 1 alpha subcomplex subunit 9 [K03953]
- NDUFA10 (103062072): NADH dehydrogenase (ubiquinone) 1 alpha subcomplex subunit 10 [K03954]
- NDUFA11 (103067010): NADH dehydrogenase (ubiquinone) 1 alpha subcomplex subunit 11 [K03956]
- NDUFB1 (103053581): NADH dehydrogenase (ubiquinone) 1 beta subcomplex subunit 1 [K03957]
- NDUFB2 (103054814): NADH dehydrogenase (ubiquinone) 1 beta subcomplex subunit 2 [K03958]
- NDUFB3 (103051412): NADH dehydrogenase (ubiquinone) 1 beta subcomplex subunit 3 [K03959]
- NDUFB4 (103067906): NADH dehydrogenase (ubiquinone) 1 beta subcomplex subunit 4 [K03960]
- NDUFB5 (103067673): NADH dehydrogenase (ubiquinone) 1 beta subcomplex subunit 5 [K03961]
- NDUFB6 (103061824): NADH dehydrogenase (ubiquinone) 1 beta subcomplex subunit 6 [K03962]
- NDUFB7 (103065573): NADH dehydrogenase (ubiquinone) 1 beta subcomplex subunit 7 [K03963]
- NDUFB8 (103050092): NADH dehydrogenase (ubiquinone) 1 beta subcomplex subunit 8 [K03964]
- NDUFB9 (103062060): NADH dehydrogenase (ubiquinone) 1 beta subcomplex subunit 9 [K03965]
- NDUFB10 (103060918): NADH dehydrogenase (ubiquinone) 1 beta subcomplex subunit 10 [K03966]
- NDUFC1 (112540895): NADH dehydrogenase (ubiquinone) 1 subunit C1 [K03967]
- NDUFC2 (103048743): NADH dehydrogenase (ubiquinone) 1 subunit C2 [K03968]
- GPAA1 (103063938): GPI-anchor transamidase subunit GAA1 [K05289]
- PIGK (103066684): GPI-anchor transamidase subunit K [K05290]
- PIGS (103057012): GPI-anchor transamidase subunit S [K05291]
- PIGT (103049680): GPI-anchor transamidase subunit T [K05292]
- PIGU (103062580): GPI-anchor transamidase subunit U [K05293]
- CYCS (103054542): cytochrome c [K08738]
- 103059920: cytochrome c [K08738]
- B4GALNT3 (103050876): beta-1,4-N-acetylgalactosaminyltransferase 3 [K09656; EC 2.4.1.244]
- B4GALNT4 (103061436): N-acetyl-beta-glucosaminyl-glycoprotein 4-beta-N-acetylgalactosaminyltransferase 1 [K09657; EC 2.4.1.244]
- CHST8 (103049125): carbohydrate 4-sulfotransferase 8 [K09672; EC 2.8.2.-]
- CHST10 (103055387): carbohydrate 3-sulfotransferase 10 [K09674; EC 2.8.2.-]
- B3GAT2 (103050571): galactosylgalactosylxylosylprotein 3-beta-glucuronosyltransferase 2 [K10157; EC 2.4.1.135]
- FADS1 (103050792): fatty acid desaturase 1 [K10224; EC 1.14.19.44]
- 103053493: fatty acid desaturase 1-like [K10224; EC 1.14.19.44]
- 103065518: fatty acid desaturase 1-like [K10224; EC 1.14.19.44]
- NDUFB11 (103049332): NADH dehydrogenase (ubiquinone) 1 beta subcomplex subunit 11 [K11351]
- NDUFA12 (103049325): NADH dehydrogenase (ubiquinone) 1 alpha subcomplex subunit 12 [K11352]
- NDUFA13 (103058621): NADH dehydrogenase (ubiquinone) 1 alpha subcomplex subunit 13 [K11353]
- PDHX (103067916): dihydrolipoamide dehydrogenase-binding protein of pyruvate dehydrogenase complex [K13997]
- PFKFB1 (103058033): 6-phosphofructo-2-kinase/fructose-2, 6-bisphosphatase 1 isoform X1 [K19028; EC 2.7.1.105, 3.1.3.46]
- PFKFB2 (103053219): 6-phosphofructo-2-kinase/fructose-2, 6-bisphosphatase 2 isoform X2 [K19029; EC 2.7.1.105, 3.1.3.46]
- PFKFB4 (103054617): 6-phosphofructo-2-kinase/fructose-2, 6-bisphosphatase 4-like isoform X2 [K19030; EC 2.7.1.105, 3.1.3.46]
- 103058015: 6-phosphofructo-2-kinase/fructose-2, 6-bisphosphatase 4-like [K19030; EC 2.7.1.105, 3.1.3.46]

[Modules complete in this genome]
- Steroid hormone biosynthesis, cholesterol => pregnenolone => progesterone (M00107)
- C21-Steroid hormone biosynthesis, progesterone => cortisol/cortisone (M00109)
- C19/C18-Steroid hormone biosynthesis, pregnenolone => androstenedione => estrone (M00110)
- Serine biosynthesis, glycerate-3P => serine (M00020)
- GABA (gamma-Aminobutyrate) shunt (M00027)
- Thyroid hormone biosynthesis, tyrosine => triiodothyronine/thyroxine (M00043)
- C10-C20 isoprenoid biosynthesis, non-plant eukaryotes (M00367)
- Urea cycle (M00029)
- Methionine degradation (M00035)
- Ubiquinone biosynthesis, eukaryotes, 4-hydroxybenzoate + polyprenyl-PP => ubiquinone (M00128)
- Ascorbate biosynthesis, animals, glucose-1P => ascorbate (M00129)
- Pyrimidine degradation, uracil => beta-alanine, thymine => 3-aminoisobutanoate (M00046)
- De novo purine biosynthesis, PRPP + glutamine => IMP (M00048)
- Adenine ribonucleotide biosynthesis, IMP => ADP,ATP (M00049)
- Guanine ribonucleotide biosynthesis, IMP => GDP,GTP (M00050)
- Pyrimidine ribonucleotide biosynthesis, UMP => UDP/UTP,CDP/CTP (M00052)
- Inositol phosphate metabolism, PI=> PIP2 => Ins(1,4,5)P3 => Ins(1,3,4,5)P4 (M00130)
- Inositol phosphate metabolism, Ins(1,3,4,5)P4 => Ins(1,3,4)P3 => myo-inositol (M00131)
- Inositol phosphate metabolism, Ins(1,3,4)P3 => phytate (M00132)
- Polyamine biosynthesis, arginine => ornithine => putrescine (M00134)
- Lysine degradation, lysine => saccharopine => acetoacetyl-CoA (M00032)
- Deoxyribonucleotide biosynthesis, ADP/GDP/CDP/UDP => dATP/dGTP/dCTP/dUTP (M00053)
- Methionine salvage pathway (M00034)
- Leucine degradation, leucine => acetoacetate + acetyl-CoA (M00036)
- beta-Oxidation, acyl-CoA synthesis (M00086)
- GABA biosynthesis, eukaryotes, putrescine => GABA (M00135)
- Lactosylceramide biosynthesis (M00066)
- C1-unit interconversion, eukaryotes (M00141)
- N-glycan precursor biosynthesis (M00055)
- O-glycan biosynthesis, mucin type core (M00056)
- Glycosaminoglycan biosynthesis, linkage tetrasaccharide (M00057)
- Glycosaminoglycan biosynthesis, chondroitin sulfate backbone (M00058)
- Glycosaminoglycan biosynthesis, heparan sulfate backbone (M00059)
- Cysteine biosynthesis, homocysteine + serine => cysteine (M00338)
- Melatonin biosynthesis, animals, tryptophan => serotonin => melatonin (M00037)
- Tryptophan metabolism, tryptophan => kynurenine => 2-aminomuconate (M00038)
- Catecholamine biosynthesis, tyrosine => dopamine => noradrenaline => adrenaline (M00042)
- Tyrosine degradation, tyrosine => homogentisate (M00044)
- Histidine degradation, histidine => N-formiminoglutamate => glutamate (M00045)
- NADH dehydrogenase (ubiquinone) 1 beta subcomplex (M00147)
- Succinate dehydrogenase (ubiquinone) (M00148)
- Citrate cycle, first carbon oxidation, oxaloacetate => 2-oxoglutarate (M00010)
- Citrate cycle, second carbon oxidation, 2-oxoglutarate => oxaloacetate (M00011)
- Glycolysis, core module involving three-carbon compounds (M00002)
- Gluconeogenesis, oxaloacetate => fructose-6P (M00003)
- Pentose phosphate pathway (Pentose phosphate cycle) (M00004)
- PRPP biosynthesis, ribose-5P => PRPP (M00005)
- Pentose phosphate pathway, oxidative phase, glucose-6P => ribulose-5P (M00006)
- Glycolysis (Embden-Meyerhof pathway), glucose => pyruvate (M00001)
- Glutathione biosynthesis, glutamate => glutathione (M00118)
- Fatty acid elongation in endoplasmic reticulum (M00415)
- Pentose phosphate pathway, non-oxidative phase, fructose-6P => ribose-5P (M00007)
- Citrate cycle (TCA cycle, Krebs cycle) (M00009)
- Cholecalciferol biosynthesis (M00103)
- Glucuronate pathway (uronate pathway) (M00014)
- Proline biosynthesis, glutamate => proline (M00015)
- C5 isoprenoid biosynthesis, mevalonate pathway (M00095)
- Acylglycerol degradation (M00098)
- Sphingosine biosynthesis (M00099)
- Sphingosine degradation (M00100)
- Propanoyl-CoA metabolism, propanoyl-CoA => succinyl-CoA (M00741)
- Cytochrome bc1 complex respiratory unit (M00151)
- UDP-Glc biosynthesis, Glc => UDP-Glc (M00549)
- Betaine biosynthesis, choline => betaine (M00555)
- Glycine cleavage system (M00621)
- Galactose degradation, Leloir pathway, galactose => alpha-D-glucose-1P (M00632)
- UDP-Gal biosynthesis, Gal => UDP-Gal (M00554)
- Sulfoglycolipids biosynthesis, ceramide/1-alkyl-2-acylglycerol => sulfatide/seminolipid (M00067)
- Glycosphingolipid biosynthesis, ganglio series, LacCer => GT3 (M00069)
- Glycosphingolipid biosynthesis, lacto-series, LacCer => Lc4Cer (M00070)
- Glycosphingolipid biosynthesis, neolacto-series, LacCer => nLc4Cer (M00071)
- N-glycosylation by oligosaccharyltransferase (M00072)
- N-glycan precursor trimming (M00073)
- N-glycan biosynthesis, complex type (M00075)
- Dermatan sulfate degradation (M00076)
- Chondroitin sulfate degradation (M00077)
- V-type ATPase, eukaryotes (M00160)
- Heparan sulfate degradation (M00078)
- Keratan sulfate degradation (M00079)
- Fatty acid biosynthesis, elongation (M00083)
- Pyruvate oxidation, pyruvate => acetyl-CoA (M00307)
- Fatty acid elongation in mitochondria (M00085)
- beta-Oxidation (M00087)
- Triacylglycerol biosynthesis (M00089)
- Phosphatidylcholine (PC) biosynthesis, choline => PC (M00090)
- Phosphatidylcholine (PC) biosynthesis, PE => PC (M00091)
- Phosphatidylethanolamine (PE) biosynthesis, ethanolamine => PE (M00092)
- Ceramide biosynthesis (M00094)
- beta-Oxidation, peroxisome, VLCFA (M00861)
- Heme biosynthesis, animals and fungi, glycine => heme (M00868)
- Tetrahydrobiopterin biosynthesis, GTP => BH4 (M00842)
- Arginine biosynthesis, ornithine => arginine (M00844)
- Glycogen degradation, glycogen => glucose-6P (M00855)
- Molybdenum cofactor biosynthesis, GTP => molybdenum cofactor (M00880)
- UDP-GlcNAc biosynthesis, eukaryotes, Fru-6P => UDP-GlcNAc (M00892)
- O-glycan biosynthesis, mannose type (core M3) (M00872)
- beta-Oxidation, peroxisome, tri/dihydroxycholestanoyl-CoA => choloyl/chenodeoxycholoyl-CoA (M00862)
- Pyrimidine deoxyribonucleotide biosynthesis, UDP => dTTP (M00938)
- Proline degradation, proline => glutamate (M00970)
- Proline metabolism (M00972)
- Guanine ribonucleotide degradation, GMP => Urate (M00959)
- CMP-Neu5Ac/Neu5Gc biosynthesis, animals, UDP-GlcNAc => CMP-Neu5Ac => CMP-Neu5Gc (M00955)
- Betaine metabolism, animals, betaine => glycine (M00974)
- Adenine ribonucleotide degradation, AMP => Urate (M00958)
- NAD biosynthesis, tryptophan => quinolinate => NAD (M00912)
- GDP-L-Fuc biosynthesis, GDP-Man => GDP-L-Fuc (M01016)
- C19-Steroid hormone biosynthesis (androgen backdoor pathway), pregnenolone => androsterone => dihydrotestosterone (M00977)
- GPI-anchor remodeling (M00983)
- UDP-GlcNAc biosynthesis, GlcNAc => UDP-GlcNAc (M01003)
- GDP-Man biosynthesis, Man => GDP-Man (M01015)
- GDP-L-Fuc biosynthesis, L-Fuc => GDP-L-Fuc (M01001)
- GDP-Man biosynthesis, Fru-6P => GDP-Man (M01000)
- C19-Steroid hormone biosynthesis, pregnenolone => testosterone => dihydrotestosterone (M00976)

[Related pathways]
- Glycolysis / Gluconeogenesis; Citrate cycle (TCA cycle); Pentose phosphate pathway; Pentose and glucuronate interconversions; Fructose and mannose metabolism; Galactose metabolism; Ascorbate and aldarate metabolism; Fatty acid biosynthesis; Fatty acid elongation; Fatty acid degradation; Steroid biosynthesis; Primary bile acid biosynthesis; Ubiquinone and other terpenoid-quinone biosynthesis; Steroid hormone biosynthesis; Oxidative phosphorylation; Arginine biosynthesis; Purine metabolism; Caffeine metabolism; Pyrimidine metabolism; Alanine, aspartate and glutamate metabolism; Glycine, serine and threonine metabolism; Cysteine and methionine metabolism; Valine, leucine and isoleucine degradation; Valine, leucine and isoleucine biosynthesis; Lysine degradation; Arginine and proline metabolism; Histidine metabolism; Tyrosine metabolism; Phenylalanine metabolism; Tryptophan metabolism; Phenylalanine, tyrosine and tryptophan biosynthesis; beta-Alanine metabolism; Taurine and hypotaurine metabolism; Phosphonate and phosphinate metabolism; Selenocompound metabolism; D-Amino acid metabolism; Glutathione metabolism; Starch and sucrose metabolism; N-Glycan biosynthesis; Other glycan degradation; Mucin type O-glycan biosynthesis; Various types of N-glycan biosynthesis; Other types of O-glycan biosynthesis; Mannose type O-glycan biosynthesis; Amino sugar and nucleotide sugar metabolism; Neomycin, kanamycin and gentamicin biosynthesis; Glycosaminoglycan degradation; Glycosaminoglycan biosynthesis - chondroitin sulfate / dermatan sulfate; Glycosaminoglycan biosynthesis - keratan sulfate; Glycosaminoglycan biosynthesis - heparan sulfate / heparin; Biosynthesis of various nucleotide sugars; Glycerolipid metabolism; Inositol phosphate metabolism; Glycosylphosphatidylinositol (GPI)-anchor biosynthesis; Glycerophospholipid metabolism; Ether lipid metabolism; Arachidonic acid metabolism; Linoleic acid metabolism; alpha-Linolenic acid metabolism; Sphingolipid metabolism; Glycosphingolipid biosynthesis - lacto and neolacto series; Glycosphingolipid biosynthesis - globo and isoglobo series; Glycosphingolipid biosynthesis - ganglio series; Pyruvate metabolism; Glyoxylate and dicarboxylate metabolism; Propanoate metabolism; Butanoate metabolism; One carbon pool by folate; Thiamine metabolism; Riboflavin metabolism; Vitamin B6 metabolism; Nicotinate and nicotinamide metabolism; Pantothenate and CoA biosynthesis; Biotin metabolism; Lipoic acid metabolism; Folate biosynthesis; Retinol metabolism; Porphyrin metabolism; Terpenoid backbone biosynthesis; Nitrogen metabolism; Sulfur metabolism; Metabolism of xenobiotics by cytochrome P450; Drug metabolism - cytochrome P450; Drug metabolism - other enzymes; Biosynthesis of unsaturated fatty acids
